Lysine degradation - Candidatus Karelsulcia muelleri SMDSEM
KEGG pathway sms00310
Organism: Candidatus Karelsulcia muelleri SMDSEM (Prokaryotes > Bacteria > Bacteroidota > Karelsulcia)
The steps and any description are KEGG's general ones. This genome's genes are matched to them by orthology.
Class: Metabolism > Amino acid metabolism

Reactions:
* [Dihydrolipoyllysine-residue succinyltransferase] S-glutaryldihydrolipoyllysine => Glutaryl-CoA. Glutaryl-CoA + Enzyme N6-(dihydrolipoyl)lysine <=> CoA + [Dihydrolipoyllysine-residue succinyltransferase] S-glutaryldihydrolipoyllysine (R02571, EC 2.3.1.61). Catalysed by 2-oxoglutarate dehydrogenase E2 component (dihydrolipoamide succinyltransferase): sucB (SMDSEM_192).
* Enzyme N6-(dihydrolipoyl)lysine => Enzyme N6-(lipoyl)lysine. Enzyme N6-(dihydrolipoyl)lysine + NAD+ <=> Enzyme N6-(lipoyl)lysine + NADH + H+ (R07618, EC 1.8.1.4). Catalysed by dihydrolipoyl dehydrogenase: lpdA (SMDSEM_108), lpdA (SMDSEM_186).
